480.345 (emmamglass/PATHGENN): Taurine and hypotaurine metabolism
Organism: Moraxella catarrhalis
3 reactions and 5 genes.
The model file names no subsystems; reactions are grouped by the subsystem or pathway that their identifiers have in BiGG, VMH, KEGG or MetaCyc, so a group may be only a fragment of its pathway.
Gene identifiers with a prefix, such as mcs:DR90_449, appear to be sequence matches in KEGG and can belong to other species.

reaction | equation | compartment | EC | gene rule | PMID
Acetate Kinase (Ec:2.7.2.1) | ATP + Acetate <=> Acetylphosphate + ADP | cytosol | 2.7.2.1, 2.7.2.15 | mcs:DR90_449 | -
Acetyl-Coa:Phosphate Acetyltransferase | Phosphate + Acetyl-CoA <=> CoA + Acetylphosphate | cytosol | 2.3.1.8 | mct:MCR_1480 | -
(5-L-Glutamyl)-Peptide:Taurine 5-Glutamyltransferase | Taurine + (5-L-Glutamyl)-peptide <=> 5-Glutamyl-taurine + Peptide | cytosol | 2.3.2.2 | ngk:NGK_0941 or nme:NMB1057 or nmw:NMAA_0824 | -

Genes: mcs:DR90_449, mct:MCR_1480, ngk:NGK_0941, nme:NMB1057, nmw:NMAA_0824